AGORA2 Escherichia coli KTE95: NAD metabolism
Organism: Escherichia coli KTE95
20 reactions and 25 genes.

reaction | equation | compartment | EC | gene rule | PMID
L-aspartate oxidase | L-aspartate + H2O + O2 => Hydrogen peroxide + Ammonium + Oxaloacetate | cytosol | 1.4.3.16 | WGY_RS09505 or WP_001094404.1 | -
L-aspartate oxidase | L-aspartate + Fumarate => H+ + Iminoaspartate + Succinate | cytosol | 1.4.3.16 | - | -
quinolinate synthase | Dihydroxyacetone phosphate + Iminoaspartate => 2 H2O + phosphate + quinolinate(2-) | cytosol | 4.1.99.- | WGY_RS19230 | -
Nicotinate-Nucleotide Diphosphorylase (Carboxylating) | 2 H+ + 5-Phospho-alpha-D-ribose 1-diphosphate + quinolinate(2-) => CO2 + Nicotinate D-ribonucleotide + Diphosphate | cytosol | 2.4.2.19 | WGY_RS22545 or WP_001291990.1 | -
Nicotinate-Nucleotide Adenylyltransferase | ATP + H+ + Nicotinate D-ribonucleotide => Deamino-NAD+ + Diphosphate | cytosol | 2.7.7.1, 2.7.7.18 | WGY_RS19750 or WGY_RS19750 | -
NAD synthase (nh3) | ATP + Deamino-NAD+ + Ammonium => AMP + H+ + NAD+ + Diphosphate | cytosol | 6.3.1.5, 6.3.5.1 | WGY_RS14045 or WP_001544847.1 | -
NAD Synthase (Glutamine-Hydrolysing) | ATP + Deamino-NAD+ + L-glutamine + H2O => AMP + L-glutamate + H+ + NAD+ + Diphosphate | cytosol | 6.3.5.1 | WP_001544847.1 | -
Nicotinate-nucleotide dimethylbenzimidazole phosphoribosyltransferase | 5,6-Dimethylbenzimidazole + Nicotinate D-ribonucleotide => N1-(5-Phospho-alpha-D-ribosyl)-5,6-dimethylbenzimidazole + H+ + Nicotinate | cytosol | 2.4.2.21 | WP_001544680.1 or WGY_RS12705 | -
NAPRTase | H+ + Nicotinate + 5-Phospho-alpha-D-ribose 1-diphosphate => Nicotinate D-ribonucleotide + Diphosphate | cytosol | 2.4.2.11 | WGY_RS18065 or WP_001305916.1 | -
Nicotinate D-Ribonucleotide Phosphohydrolase | H2O + Nicotinate D-ribonucleotide => Nicotinate D-ribonucleoside + phosphate | cytosol | 3.1.3.-, 3.1.3.5 | WGY_RS02475 or WGY_RS20835 | -
nucleotide phosphatase | H+ + Nicotinate + alpha-D-Ribose 1-phosphate <=> Nicotinate D-ribonucleoside + phosphate | cytosol | 2.4.2.1 | WGY_RS23170 or WP_000224879.1 | -
L-aspartate oxidase | L-aspartate + O2 => Hydrogen peroxide + H+ + Iminoaspartate | cytosol | 1.4.3.16 | WP_001094404.1 or WGY_RS09505 | -
NAD Kinase | ATP + NAD+ => ADP + H+ + NADP+ | cytosol | 2.7.1.23 | WGY_RS09120 | -
NAD kinase (dTTP) | dTTP + NAD+ => dTDP + H+ + NADP+ | cytosol | 2.7.1.23 | WGY_RS09120 | -
NADP phosphatase | H2O + NADP+ => NAD+ + phosphate | cytosol | 3.1.3.-, 3.1.3.1, 3.1.3.2 | WP_001309561.1 | -
nicotinamide-nucleotide adenylyltransferase | ATP + H+ + NMN => NAD+ + Diphosphate | cytosol | 2.7.7.1, 2.7.7.18 | WGY_RS23140 or WGY_RS19750 | -
NMN phosphatase | ADP + H+ + NMN => ATP + N-Ribosylnicotinamide | cytosol | 3.1.3.2 | WGY_RS23140 or WGY_RS22945 | -
Purine-Nucleoside Phosphorylase | phosphate + N-Ribosylnicotinamide <=> H+ + Nicotinamide + alpha-D-Ribose 1-phosphate | cytosol | 2.4.2.-, 2.4.2.1 | WGY_RS23170 or WP_000224879.1 | -
nicotinamidase | H2O + Nicotinamide => Nicotinate + Ammonium | cytosol | 3.5.1.19 | WGY_RS13910 | -
NAD(P) transhydrogenase (B-specific) | NAD+ + NADPH <=> NADH + NADP+ | cytosol | 1.6.1.1 | WGY_RS02370 or WGY_RS14730 or (WP_000014036.1 or WGY_RS14735) | -

Genes: WGY_RS09505, WP_001094404.1, WGY_RS09120, WP_001309561.1, WGY_RS14045, WP_001544847.1, WGY_RS18065, WP_001305916.1, WGY_RS23140, WGY_RS19750, WGY_RS22945, WGY_RS13910, WP_001544680.1, WGY_RS12705, WGY_RS22545, WP_001291990.1, WGY_RS23170, WP_000224879.1, WGY_RS02475, WGY_RS20835, WGY_RS19230, WGY_RS02370, WGY_RS14730, WP_000014036.1, WGY_RS14735